Path2Models BMID000000140948: Pyruvate metabolism
Organism: Bifidobacterium longum (strain DJO10A)
35 reactions and 33 genes.
The model assigns no subsystems; reactions are grouped by the KEGG pathway of their KEGG reaction, so a group may be only a fragment of its pathway. Arrows are two-way because the pipeline did not curate directions.

reaction | equation | compartment | EC | gene rule | PMID
MNXR4502_i: acetyl-CoA:phosphate acetyltransferase | CoA + acetyl phosphate(2-) <=> acetyl-CoA(4-) + phosphate | intracellular | 2.3.1.8 | BLD_0721 or MetaCyc_GJB4_746_MONOMER | -
MNXR3135_i: acetyl-CoA:3-methyl-2-oxobutanoate C-acetyltransferase (thioester-hydrolysing, carboxymethyl-forming) | H2O + acetyl-CoA(4-) + 3-methyl-2-oxobutanoate <=> H(+) + CoA + (2S)-2-isopropylmalate(2-) | intracellular | 2.3.3.13, 4.1.3.12 | BLD_1279 or MetaCyc_GJB4_1323_MONOMER | -
MNXR353_i: acetaldehyde:NAD+ oxidoreductase (CoA-acetylating) | H(+) + NADH(2-) + acetyl-CoA(4-) <=> CoA + acetaldehyde + NAD(+) | intracellular | 1.2.1.10 | BLD_1704 or MetaCyc_GJB4_1766_MONOMER | -
MNXR657_i: Acetaldehyde:NAD+ oxidoreductase | H2O + acetaldehyde + NAD(+) <=> 2 H(+) + NADH(2-) + acetate | intracellular | 1.17.1.4, 1.2.1.18, 1.2.1.19, 1.2.1.21, 1.2.1.22, 1.2.1.24, 1.2.1.28, 1.2.1.3, 1.2.1.31, 1.2.1.32, 1.2.1.36, 1.2.1.39, 1.2.1.41, 1.2.1.46, 1.2.1.47, 1.2.1.48, 1.2.1.5, 1.2.1.69, 1.2.1.8, 1.5.1.12 | BLD_0881 or MetaCyc_GJB4_910_MONOMER | -
MNXR390_i: ATP:acetate phosphotransferase | acetyl phosphate(2-) + ADP <=> acetate + ATP | intracellular | 2.7.2.1, 2.7.2.15 | BLD_0722 or MetaCyc_GJB4_747_MONOMER | -
MNXR658_i: Acetaldehyde:NADP+ oxidoreductase | H2O + NADP(+) + acetaldehyde <=> 2 H(+) + acetate + NADPH | intracellular | 1.2.1.3, 1.2.1.4, 1.2.1.5 | BLD_0881 | -
MNXR461_i: Acetyl phosphate phosphohydrolase | H2O + acetyl phosphate(2-) <=> H(+) + acetate + phosphate | intracellular | 3.6.1.7 | BLD_0151 | -
MNXR8294_i: diphosphate:acetate phosphotransferase | acetyl phosphate(2-) + phosphate <=> diphosphate(3-) + acetate | intracellular | 2.7.2.12 | BLD_0722 | -
MNXR6073_i: diphosphate:oxaloacetate carboxy-lyase (transphosphorylating;phosphoenolpyruvate-forming) | CO(2) + phosphoenolpyruvate + phosphate <=> diphosphate(3-) + oxaloacetate | intracellular | 4.1.1.38 | MetaCyc_GJB4_1444_MONOMER | -
MNXR4381_i: phosphate:oxaloacetate carboxy-lyase (adding phosphate;phosphoenolpyruvate-forming) | H(+) + oxaloacetate + phosphate <=> CO(2) + H2O + phosphoenolpyruvate | intracellular | 4.1.1.31 | BLD_1398 | -
MNXR59103_i: pyruvate:thiamin diphosphate acetaldehydetransferase (decarboxylating) | H(+) + H(+) + pyruvate + Thiamine diphosphate <=> CO(2) + 2-Hydroxyethyl-ThPP | intracellular | 1.2.4.1, 2.2.1.6, 4.1.1.1 | BLD_1042 or BLD_1043 or BLD_0826 or MetaCyc_GJB4_1814_MONOMER | -
MNXR59470_i: R03270 | H(+) + [Dihydrolipoyllysine-residue acetyltransferase] S-acetyldihydrolipoyllysine + Thiamine diphosphate <=> 2-Hydroxyethyl-ThPP + Enzyme N6-(lipoyl)lysine | intracellular | 1.2.4.1 | BLD_0826 | -
MNXR60456_i: enzyme N6-(dihydrolipoyl)lysine:NAD+ oxidoreductase | H(+) + NADH(2-) + Enzyme N6-(lipoyl)lysine <=> dihydrolipoylprotein + NAD(+) | intracellular | 1.8.1.4 | BLD_0826 | -
MNXR15075_i: acetyl-CoA:enzyme N6-(dihydrolipoyl)lysine S-acetyltransferase | dihydrolipoylprotein + acetyl-CoA(4-) <=> CoA + [Dihydrolipoyllysine-residue acetyltransferase] S-acetyldihydrolipoyllysine | intracellular | 2.3.1.12 | BLD_0826 | -
MNXR3215_i: (S)-Lactate:NAD+ oxidoreductase | H(+) + NADH(2-) + pyruvate <=> (S)-lactate + NAD(+) | intracellular | 1.1.1.27 | BLD_0165 or BLD_0435 or MetaCyc_GJB4_172_MONOMER | -
MNXR3190_i: (S)-Lactate:ferricytochrome-c 2-oxidoreductase | 2 H(+) + pyruvate + 2 ferrocytochrome c <=> (S)-lactate + 2 ferricytochrome c | intracellular | 1.1.2.3 | BLD_0165 or BLD_0435 | -
MNXR6946_i: (S)-Lactate:oxaloacetate oxidoreductase | pyruvate + (S)-malate <=> (S)-lactate + oxaloacetate | intracellular | 1.1.99.7 | BLD_0165 or BLD_0435 | -
MNXR3204_i: (S)-lactaldehyde:NAD+ oxidoreductase | H2O + (S)-lactaldehyde + NAD(+) <=> 2 H(+) + NADH(2-) + (S)-lactate | intracellular | 1.2.1.-, 1.2.1.21, 1.2.1.22 | - | -
MNXR3470_i: (S)-malate:NAD+ oxidoreductase (decarboxylating) | NAD(+) + (S)-malate <=> NADH(2-) + CO(2) + pyruvate | intracellular | 1.1.1.38, 1.1.1.39, 1.1.1.40, 4.1.1.3 | - | -
MNXR56605_i: pyruvate:ferredoxin 2-oxidoreductase (CoA-acetylating) | H(+) + CO(2) + reduced ferredoxin + acetyl-CoA(4-) <=> CoA + oxidized ferredoxin + pyruvate | intracellular | 1.2.7.-, 1.2.7.1 | BLD_0693 or BLD_0826 | -
MNXR4545_i: ATP:pyruvate 2-O-phosphotransferase | pyruvate + ATP <=> H(+) + ADP + phosphoenolpyruvate | intracellular | 2.7.1.40 | BLD_0741 or MetaCyc_GJB4_768_MONOMER | -
MNXR15015_i: NTP:pyruvate O2-phosphotransferase | pyruvate + ribonucleoside triphosphate <=> ribonucleoside diphosphate + phosphoenolpyruvate | intracellular | 2.7.1.40 | BLD_0741 | -
MNXR4383_i: ATP:oxaloacetate carboxy-lyase (transphosphorylating;phosphoenolpyruvate-forming) | CO(2) + ADP + phosphoenolpyruvate <=> ATP + oxaloacetate | intracellular | 4.1.1.49 | BLD_1398 or MetaCyc_GJB4_1444_MONOMER | -
MNXR55831_i: GTP:oxaloacetate carboxy-lyase (adding GTP;phosphoenolpyruvate-forming) | H(+) + oxaloacetate + GTP <=> CO(2) + GDP(2-) + phosphoenolpyruvate | intracellular | 4.1.1.32 | BLD_1398 or MetaCyc_GJB4_1444_MONOMER | -
MNXR57656_i: ITP:oxaloacetate carboxy-lyase (adding ITP; phosphoenolpyruvate-forming) | H(+) + CO(2) + phosphoenolpyruvate + IDP <=> ITP(3-) + oxaloacetate | intracellular | 4.1.1.32, 4.1.1.49 | BLD_1398 | -
MNXR3464_i: (S)-malate:NAD+ oxidoreductase | H(+) + NADH(2-) + oxaloacetate <=> NAD(+) + (S)-malate | intracellular | 1.1.1.299, 1.1.1.37, 1.1.1.38 | MetaCyc_GJB4_448_MONOMER | -
MNXR3471_i: (S)-Malate:NADP+ oxidoreductase(oxaloacetate-decarboxylating) | CO(2) + pyruvate + NADPH <=> NADP(+) + (S)-malate | intracellular | 1.1.1.38, 1.1.1.39, 1.1.1.40, 4.1.1.3 | - | -
MNXR2338_i: (S)-malate hydro-lyase (fumarate-forming) | H2O + fumarate(2-) <=> (S)-malate | intracellular | 4.2.1.2 | MetaCyc_GJB4_1141_MONOMER | -
MNXR3212_i: (R)-Lactate:NAD+ oxidoreductase | H(+) + NADH(2-) + pyruvate <=> (R)-lactate + NAD(+) | intracellular | 1.1.1.28 | MetaCyc_GJB4_177_MONOMER | -
MNXR2772_i: (R)-S-Lactoylglutathione hydrolase | H(+) + (R)-lactate + glutathione <=> (R)-S-lactoylglutathionate(1-) + H2O | intracellular | 3.1.2.6 | - | -
MNXR3231_i: (R)-S-Lactoylglutathione methylglyoxal-lyase (isomerizing) | methylglyoxal + glutathione <=> (R)-S-lactoylglutathionate(1-) | intracellular | 4.4.1.5 | MetaCyc_GJB4_213_MONOMER or MetaCyc_GJB4_654_MONOMER or MetaCyc_GJB4_1760_MONOMER | -
MNXR4414_i: ATP:pyruvate,water phosphotransferase | H2O + pyruvate + ATP <=> 2 H(+) + AMP + phosphoenolpyruvate + phosphate | intracellular | 2.7.9.2 | BLD_0741 | -
MNXR4175_i: Acetyl-CoA:formate C-acetyltransferase | CoA + pyruvate <=> acetyl-CoA(4-) + formate | intracellular | 1.97.1.4, 2.3.1.54 | BLD_0693 or BLD_0826 or MetaCyc_GJB4_715_MONOMER | -
MNXR358_i: Acetyl-CoA:carbon-dioxide ligase (ADP-forming) | H(+) + malonyl-CoA(5-) + ADP + phosphate <=> acetyl-CoA(4-) + ATP + bicarbonate | intracellular | 6.4.1.2 | BLD_1631 | -
MNXR35686_i: Succinate:ubiquinone oxidoreductase | succinate(2-) + Ubiquinone <=> Ubiquinol + fumarate(2-) | intracellular | 1.3.5.1 | BLD_0679 or BLD_0680 | -

Genes: BLD_0881, MetaCyc_GJB4_910_MONOMER, BLD_0165, BLD_0435, MetaCyc_GJB4_172_MONOMER, BLD_0741, MetaCyc_GJB4_768_MONOMER, BLD_0826, BLD_1279, MetaCyc_GJB4_1323_MONOMER, BLD_1704, MetaCyc_GJB4_1766_MONOMER, BLD_0721, MetaCyc_GJB4_746_MONOMER, BLD_0722, MetaCyc_GJB4_747_MONOMER, BLD_1398, BLD_0693, MetaCyc_GJB4_715_MONOMER, BLD_0151, BLD_1042, BLD_1043, MetaCyc_GJB4_1814_MONOMER, BLD_1631, MetaCyc_GJB4_1444_MONOMER, BLD_0679, BLD_0680, MetaCyc_GJB4_213_MONOMER, MetaCyc_GJB4_654_MONOMER, MetaCyc_GJB4_1760_MONOMER, MetaCyc_GJB4_448_MONOMER, MetaCyc_GJB4_1141_MONOMER, MetaCyc_GJB4_177_MONOMER